1121114.32 (emmamglass/ProbioticsAndWomensHealth): Ubiquinone and other terpenoid-quinone biosynthesis
Organism: Blautia producta ATCC 27340 = DSM 2950
17 reactions and 24 genes.
The model file names no subsystems; reactions are grouped by the subsystem or pathway that their identifiers have in BiGG, VMH, KEGG or MetaCyc, so a group may be only a fragment of its pathway.
Gene identifiers with a prefix, such as byl:A4V09_09960, appear to be sequence matches in KEGG and can belong to other species.

1. R05614 (rxn32357_c), EC 2.1.1.64
   S-Adenosyl-L-methionine + 2-Octaprenyl-3-methyl-5-hydroxy-6-methoxy-1,4-benzoquinone ⇌ S-Adenosyl-homocysteine + Ubiquinone-8 + 3 H+  (cytosol)
   Genes: byl:A4V09_09960 or dmz:X794_02625 or abao:BEQ56_10890 or bpro:PMF13cell1_03298 or kko:Kkor_0890

2. S-Adenosyl-L-Methionine:3-(All-Trans-Octaprenyl)Benzene-1,2-Diol 2-O-Methyltransferase (rxn03395_c), EC 2.1.1.222
   2-Octaprenyl-6-hydroxyphenol + S-Adenosyl-L-methionine ⇌ 2-Octaprenyl-6-methoxyphenol + S-Adenosyl-homocysteine + H+  (cytosol)
   Genes: byl:A4V09_09960 or dmz:X794_02625 or abao:BEQ56_10890 or bpro:PMF13cell1_03298 or kko:Kkor_0890

3. S-Adenosyl-L-Methionine:3-Polyprenylcatechol 1-O-Methyltransferase; (rxn33220_c), EC 2.1.1.-, 2.1.1.222
   3-Polyprenylcatechol + S-Adenosyl-L-methionine ⇌ 2-Polyprenyl-6-methoxyphenol + S-Adenosyl-homocysteine + H+  (cytosol)
   Genes: byl:A4V09_09960 or dmz:X794_02625 or abao:BEQ56_10890 or bpro:PMF13cell1_03298 or kko:Kkor_0890

4. R08781 (rxn15785_c), EC 2.1.1.114, 2.1.1.64
   2-Polyprenyl-3-methyl-5-hydroxy-6-methoxy-1,4-benzoquinone + S-Adenosyl-L-methionine ⇌ Q + S-Adenosyl-homocysteine  (cytosol)
   Genes: byl:A4V09_09960 or dmz:X794_02625 or abao:BEQ56_10890 or bpro:PMF13cell1_03298 or kko:Kkor_0890

5. R08774 (rxn15783_c), EC 2.1.1.201
   2-Polyprenyl-6-methoxy-1,4-benzoquinone + S-Adenosyl-L-methionine ⇌ 2-Polyprenyl-3-methyl-6-methoxy-1,4-benzoquinone + S-Adenosyl-homocysteine + H+  (cytosol)
   Genes: mfi:DSM1535_1297 or cpb:Cphamn1_1509 or mara:D0851_03065 or haer:DU502_03225 or mfo:Metfor_1341

6. S-Adenosyl-L-Methione:Demethylmenaquinone Methyltransferase (rxn06831_c), EC 2.1.1.163
   2dmmq7 + S-Adenosyl-L-methionine ⇌ S-Adenosyl-homocysteine + H+ + mql7  (cytosol)
   Genes: mfi:DSM1535_1297 or cpb:Cphamn1_1509 or mara:D0851_03065 or haer:DU502_03225 or mfo:Metfor_1341

7. S-adenosyl-L-methione:demethylmenaquinol methyltransferase (rxn16584_c), EC 2.1.1.163
   Demethylmenaquinol + S-Adenosyl-L-methionine ⇌ S-Adenosyl-homocysteine + H+ + Menaquinol  (cytosol)
   Genes: mfi:DSM1535_1297 or cpb:Cphamn1_1509 or mara:D0851_03065 or haer:DU502_03225 or mfo:Metfor_1341

8. Nadh:Menaquinone Oxidoreductase (rxn11156_c), EC 1.6.5.2
   NADH + H+ + mql7 ⇌ NAD + Menaquinol  (cytosol)
   Genes: cih:ATE47_03145 or cil:EG358_10280 or dat:HRM2_16600 or mtp:Mthe_1261 or pcm:AY601_1670

9. 4-Hydroxybenzoyl-CoA hydrolase (rxn00965_c), EC 3.1.2.23
   4-Hydroxybenzoyl-CoA + H2O → CoA + 4-Hydroxybenzoate + H+  (cytosol)
   Genes: plul:FOB45_11050

10. rxn03397_c, EC 2.1.1.201
   2-Octaprenyl-6-methoxy-1,4-benzoquinone + S-Adenosyl-L-methionine → 2-Octaprenyl-3-methyl-6-methoxy-1,4-benzoquinone + S-Adenosyl-homocysteine + H+  (cytosol)
   Genes: mfi:DSM1535_1297 or cpb:Cphamn1_1509 or mara:D0851_03065 or haer:DU502_03225 or mfo:Metfor_1341

11. rxn04674 (rxn04674_c), EC 2.1.1.163
   Demethylphylloquinone + S-Adenosyl-L-methionine → Vitamin K1 + S-Adenosyl-homocysteine + H+  (cytosol)
   Genes: mfi:DSM1535_1297 or cpb:Cphamn1_1509 or mara:D0851_03065 or haer:DU502_03225 or mfo:Metfor_1341

12. R07501 (rxn23797_c), EC 2.1.1.-, 2.1.1.295
   2-Methyl-6-phytylquinol + S-Adenosyl-L-methionine → 2,3-Dimethyl-5-phytylquinol + S-Adenosyl-homocysteine + H+  (cytosol)
   Genes: scar:DWB96_02690 or mfo:Metfor_1715 or hsn:DV733_09600

13. R07502 (rxn23798_c), EC 5.5.1.24
   2,3-Dimethyl-5-phytylquinol → gamma-Tocopherol  (cytosol)
   Genes: cpy:Cphy_1141

14. S-adenosyl-L-methionine:gamma-tocopherol 5-O-methyltransferase (rxn27334_c), EC 2.1.1.95
   gamma-Tocopherol + S-Adenosyl-L-methionine → Vitamin E + S-Adenosyl-homocysteine + H+  (cytosol)
   Genes: calt:Cal6303_2077

15. Tyrosine Transaminase (rxn37937_c), EC 2.6.1.1, 2.6.1.5, 2.6.1.57
   L-Tyrosine + 2-Oxoglutarate ⇌ L-Glutamate + p-hydroxyphenylpyruvate  (cytosol)
   Genes: bpro:PMF13cell1_00807 or mdv:C5Q96_00430 or bpro:PMF13cell1_01210

16. R07503 (rxn23799_c)
   2-Methyl-6-phytylquinol → delta-Tocopherol  (cytosol)
   Genes: cpy:Cphy_1141

17. RXN-2562 (rxn23800_c), EC 2.1.1.95
   delta-Tocopherol + S-Adenosyl-L-methionine → beta-Tocopherol + S-Adenosyl-homocysteine + H+  (cytosol)
   Genes: calt:Cal6303_2077

Genes: byl:A4V09_09960, dmz:X794_02625, abao:BEQ56_10890, bpro:PMF13cell1_03298, kko:Kkor_0890, plul:FOB45_11050, mfi:DSM1535_1297, cpb:Cphamn1_1509, mara:D0851_03065, haer:DU502_03225, mfo:Metfor_1341, scar:DWB96_02690, mfo:Metfor_1715, hsn:DV733_09600, bpro:PMF13cell1_00807, mdv:C5Q96_00430, bpro:PMF13cell1_01210, cih:ATE47_03145, cil:EG358_10280, dat:HRM2_16600, mtp:Mthe_1261, pcm:AY601_1670, calt:Cal6303_2077, cpy:Cphy_1141